One subsystem of AGORA2 Fusobacterium ulcerans ATCC 49185, a genome-scale metabolic model of Fusobacterium ulcerans ATCC 49185, version 2.01: 4 reactions and 5 genes.

1. S Propane 1 2 diol dehydratase, EC 4.2.1.28
   (S)-propane-1,2-diol → H2O + Propanal  (cytosol)
   Genes: 469617.3.peg.202 and 469617.3.peg.204

2. 2-Oxobutanoate formate lyase, EC 2.3.1.54
   2-Oxobutanoate + CoA → Formate + Propanoyl-CoA  (cytosol)
   Genes: 469617.3.peg.2937

3. Phosphate acetyltransferase, EC 2.3.1.8
   phosphate + Propanoyl-CoA → CoA + Propanoyl phosphate  (cytosol)
   Genes: 469617.3.peg.1810

4. Propionate kinase, EC 2.7.2.1
   ADP + Propanoyl phosphate ⇌ ATP + Propionate  (cytosol)
   Genes: 469617.3.peg.1809

Genes: 469617.3.peg.202, 469617.3.peg.204, 469617.3.peg.2937, 469617.3.peg.1809, 469617.3.peg.1810

Subsystem: Propanoate metabolism